AGORA2 Streptococcus pneumoniae GA52612: Pyrimidine catabolism
Organism: Streptococcus pneumoniae GA52612
7 reactions and 7 genes.

reaction | equation | compartment | EC | gene rule | PMID
DCMP Deaminase | dCMP + H2O + H+ ⇌ dUMP + Ammonium | cytosol | 3.5.4.12 | CN19_RS06345 | -
Deoxycytidine Deaminase | Deoxycytidine + H2O + H+ → Deoxyuridine + Ammonium | cytosol | 3.5.4.5 | CN19_RS06790 | -
NAD dependent dihydoorotic acid dehydrogenase | (S)-dihydroorotate + NAD+ → H+ + NADH + Orotate | cytosol | - | 760858.3.883_10.peg or 760858.3.884_11.peg | -
DUTP Diphosphatase | dUTP + H2O → dUMP + H+ + Diphosphate | cytosol | 3.6.1.-, 3.6.1.23, 3.6.1.9 | CN19_RS03230 | -
Cytidine Deaminase | Cytidine + H2O + H+ → Ammonium + Uridine | cytosol | 3.5.4.5 | CN19_RS06790 | -
Pyrimidine-Nucleoside Phosphorylase (Uracil) | phosphate + Uridine ⇌ alpha-D-Ribose 1-phosphate + uracil | cytosol | 2.4.2.2, 2.4.2.3 | CN19_RS06780 or CN19_RS03475 | -
pyrimidine nucleoside phosphorylase cytosine | cytosine + alpha-D-Ribose 1-phosphate ⇌ Cytidine + phosphate | cytosol | 2.4.2.2 | CN19_RS06780 | -

Genes: CN19_RS06790, CN19_RS06345, 760858.3.883_10.peg, 760858.3.884_11.peg, CN19_RS03230, CN19_RS06780, CN19_RS03475